# beta-Lactam resistance - Rhizobium sp. K102
KEGG pathway rhik01501
Organism: Rhizobium sp. K102 (Prokaryotes > Bacteria > Alphaproteobacteria > Rhizobium)
Projected from a reference pathway through KEGG orthologs, so not all of it need apply to this organism.
Only part of this genome's gene assignments is listed here.
Class: Human Diseases > Drug resistance: antimicrobial

[Interactions and regulation (reference wiring, genes placed by orthology)]
  beta-Lactam antibiotics indirectly activates MHI61_07905 [oppD]/MHI61_32125 [oppD].
  MHI61_07905 [oppD]/MHI61_32125 [oppD] indirectly activates MHI61_04140 [nagZ].

[Genes]
  MHI61_04140: glycoside hydrolase family 3 protein [K01207; EC 3.2.1.52]
  MHI61_07905: ABC transporter ATP-binding protein [K15583]
  MHI61_32125: ABC transporter ATP-binding protein [K15583]
